One subsystem of EMBL GEMs Bacteroides fluxus YIT 12057, a genome-scale metabolic model of Bacteroides fluxus YIT 12057: 13 reactions and 11 genes.
The model file names no subsystems; reactions are grouped by the subsystem or pathway that their identifiers have in BiGG, VMH, KEGG or MetaCyc, so a group may be only a fragment of its pathway.

- L-Aspartate + ATP <-> 4-Phospho-L-aspartate + ADP in the cytosol. Aspartate kinase (EC 2.7.2.4), encoded by HMPREF9446_RS04220 or thrA.
- L-Aspartate 4-semialdehyde + NADP+ + Phosphate <-> 4-Phospho-L-aspartate + H+ + NADPH in the cytosol. Aspartate-semialdehyde dehydrogenase (EC 1.2.1.11), encoded by HMPREF9446_RS14690.
- L-Allo-threonine + NADP+ <-> L-2-Amino-3-oxobutanoate + H+ + NADPH in the cytosol. L-allo-threonine dehydrogenase (EC 1.1.1.381), encoded by HMPREF9446_RS13815.
- L-Homoserine + NADP+ <-> L-Aspartate 4-semialdehyde + H+ + NADPH in the cytosol. Homoserine dehydrogenase (NADPH) (EC 1.1.1.3), encoded by thrA.
- L-Aspartate 4-semialdehyde + Pyruvate -> 2,3-Dihydrodipicolinate + H+ + 2 H2O in the cytosol. Dihydrodipicolinate synthase, encoded by dapA.
- 2,3-Dihydrodipicolinate + H+ + NADPH -> NADP+ + 2,3,4,5-Tetrahydrodipicolinate in the cytosol. Dihydrodipicolinate reductase (NADPH) (EC 1.3.1.26), encoded by dapB.
- H2O + Succinyl-CoA + 2,3,4,5-Tetrahydrodipicolinate -> CoA + N-Succinyl-2-L-amino-6-oxoheptanedioate in the cytosol. Tetrahydrodipicolinate succinylase (EC 2.3.1.117), encoded by HMPREF9446_RS10160.
- 2-Oxoglutarate + N-Succinyl-LL-2,6-diaminoheptanedioate <-> L-Glutamate + N-Succinyl-2-L-amino-6-oxoheptanedioate in the cytosol. Succinyldiaminopimelate transaminase (EC 2.6.1.17), encoded by HMPREF9446_RS10815.
- ATP + L-Homoserine -> ADP + H+ + O-Phospho-L-homoserine in the cytosol. Homoserine kinase (EC 2.7.1.39), no gene assigned.
- H2O + O-Phospho-L-homoserine -> Phosphate + L-Threonine in the cytosol. Threonine synthase (EC 4.2.3.1), encoded by thrC.
- H2O + N-Succinyl-LL-2,6-diaminoheptanedioate -> LL-2,6-Diaminoheptanedioate + Succinate in the cytosol. Succinyl-diaminopimelate desuccinylase (EC 3.5.1.18), encoded by HMPREF9446_RS14440.
- LL-2,6-Diaminoheptanedioate <-> Meso-2,6-Diaminoheptanedioate in the cytosol. Diaminopimelate epimerase (EC 5.1.1.7), no gene assigned.
- Meso-2,6-Diaminoheptanedioate + H+ -> CO2 + L-Lysine in the cytosol. Diaminopimelate decarboxylase (EC 4.1.1.20), encoded by lysA.

Genes: HMPREF9446_RS14690, HMPREF9446_RS04220, thrA, HMPREF9446_RS13815, lysA, dapB, dapA, HMPREF9446_RS14440, HMPREF9446_RS10815, HMPREF9446_RS10160, thrC

Subsystem: Threonine and Lysine Metabolism